Path2Models BMID000000142067: Phenylalanine, tyrosine and tryptophan biosynthesis
Organism: Thermococcus sp. CL1
7 reactions and 3 genes.
The model assigns no subsystems; reactions are grouped by the KEGG pathway of their KEGG reaction, so a group may be only a fragment of its pathway. Arrows are two-way because the pipeline did not curate directions.

1. L-tyrosine:2-oxoglutarate aminotransferase, EC 2.6.1.1, 2.6.1.5, 2.6.1.57, 2.6.1.9
   2-oxoglutarate + L-tyrosine zwitterion ⇌ 3-(4-hydroxyphenyl)pyruvate + L-glutamate  (intracellular)
   Genes: CL1_RS07605 or hisC or CL1_RS10405

2. L-Tyrosine:oxygen oxidoreductase (deaminating), EC 1.4.3.2
   H(+) + H2O + dioxygen + L-tyrosine zwitterion ⇌ H(+) + NH4(+) + 3-(4-hydroxyphenyl)pyruvate + hydrogen peroxide  (intracellular)
   Genes: CL1_RS07605 or hisC or CL1_RS10405

3. L-tyrosine:pyruvate aminotransferase, EC 2.6.1.58
   pyruvate + L-tyrosine zwitterion ⇌ 3-(4-hydroxyphenyl)pyruvate + L-alanine zwitterion  (intracellular)
   Genes: CL1_RS07605 or hisC or CL1_RS10405

4. L-phenylalanine:pyruvate aminotransferase, EC 2.6.1.58
   pyruvate + L-phenylalanine ⇌ keto-phenylpyruvate + L-alanine zwitterion  (intracellular)
   Genes: CL1_RS07605 or hisC or CL1_RS10405

5. L-Phenylalanine:2-oxoglutarate aminotransferase, EC 2.6.1.1, 2.6.1.24, 2.6.1.42, 2.6.1.5, 2.6.1.57, 2.6.1.58, 2.6.1.60, 2.6.1.7, 2.6.1.9
   2-oxoglutarate + L-phenylalanine ⇌ keto-phenylpyruvate + L-glutamate  (intracellular)
   Genes: hisC or CL1_RS10405 or CL1_RS07605

6. L-phenylalanine:NAD+ oxidoreductase (deaminating), EC 1.4.1.20, 1.4.1.9
   H2O + NAD(+) + L-phenylalanine ⇌ H(+) + NADH(2-) + NH4(+) + keto-phenylpyruvate  (intracellular)
   Genes: CL1_RS07605 or hisC or CL1_RS10405

7. L-Phenylalanine:oxygen oxidoreductase (deaminating), EC 1.4.3.2
   H2O + dioxygen + L-phenylalanine ⇌ NH4(+) + keto-phenylpyruvate + hydrogen peroxide  (intracellular)
   Genes: CL1_RS07605 or hisC or CL1_RS10405